Glycerolipid metabolism in Alteromonas macleodii
Subsystem of GEM-MIT1002_RAST_SEED_model (C-CoMP-STC/GEM-mit1002), a genome-scale metabolic model of Alteromonas macleodii. It holds 3 reactions and 8 genes.
The model file names no subsystems; reactions are grouped by the subsystem or pathway that their identifiers have in BiGG, VMH, KEGG or MetaCyc, so a group may be only a fragment of its pathway.

reaction | equation | compartment | EC | gene rule | PMID
ATP:glycerol 3-phosphotransferase | ATP + Glycerol → ADP + H+ + Glycerol-3-phosphate | cytosol_0 | 2.7.1.30 | MIT1002_00198 | -
Glycerol:NAD+ oxidoreductase | NAD + Glycerol ⇌ NADH + H+ + D-Glyceraldehyde | cytosol_0 | 1.1.1.-, 1.1.1.1, 1.1.1.21 | MIT1002_02315 or MIT1002_00636 or MIT1002_01447 or MIT1002_03255 or MIT1002_00371 | -
D-Glyceraldehyde:NAD+ oxidoreductase | H2O + NAD + D-Glyceraldehyde → NADH + 2 H+ + Glycerate | cytosol_0 | 1.2.1.3 | MIT1002_00534 or MIT1002_03321 | -

Genes: MIT1002_00198, MIT1002_02315, MIT1002_00636, MIT1002_01447, MIT1002_03255, MIT1002_00371, MIT1002_00534, MIT1002_03321